AGORA2 Salmonella enterica subsp salamae str 3588 07: CoA synthesis
Organism: Salmonella enterica subsp salamae str 3588 07
13 reactions and 12 genes.

1. ATP:Pantothenate 4-Phosphotransferase, EC 2.7.1.33
   ATP + pantetheine ⇌ ADP + H+ + Pantetheine 4-phosphate  (cytosol)
   Genes: 1078775.3.2029_7.peg or 1078775.3.3179_7.peg

2. Phosphopantetheine Adenylyltransferase (Ec 2.7.7.3)
   ATP + H+ + Pantetheine 4-phosphate → Dephospho-CoA + Diphosphate  (cytosol)
   Genes: 1078775.3.2411_15.peg

3. Dephospho Coenzyme A Kinase, EC 2.7.1.24
   ATP + Dephospho-CoA → ADP + CoA + H+  (cytosol)
   Genes: 1078775.3.1357_12.peg

4. 2 dehydropantoate formaldehyde lyase 3 methyl 2 oxobutanoate forming
   2-Dehydropantoate ⇌ 3-methyl-2-oxobutanoate + formaldehyde  (cytosol)
   Genes: SASAL_RS10120

5. 3-methyl-2-oxobutanoate hydroxymethyltransferase, EC 2.1.2.11
   3-methyl-2-oxobutanoate + H2O + 5,10-Methylenetetrahydrofolate → 2-Dehydropantoate + 5,6,7,8-Tetrahydrofolate  (cytosol)
   Genes: 1078775.3.1305.peg

6. 2-dehydropantoate 2-reductase, EC 1.1.1.169
   2-Dehydropantoate + H+ + NADPH → NADP+ + (R)-Pantoate  (cytosol)
   Genes: 1078775.3.1049.peg

7. pantothenate synthase, EC 6.3.2.1
   beta-alanine + ATP + (R)-Pantoate → AMP + H+ + (R)-Pantothenate + Diphosphate  (cytosol)
   Genes: 1078775.3.1306.peg

8. Pantothenate Kinase, EC 2.7.1.33
   ATP + (R)-Pantothenate → D-4-Phosphopantothenate + ADP + H+  (cytosol)
   Genes: 1078775.3.2029_7.peg or 1078775.3.3179_7.peg

9. Phosphopantothenate-Cysteine Ligase, EC 6.3.2.-, 6.3.2.5
   D-4-Phosphopantothenate + ATP + L-cysteine → N-((R)-4-Phosphopantothenoyl)-L-cysteine + AMP + H+ + Diphosphate  (cytosol)
   Genes: SASAL_RS12160

10. Phosphopantothenoylcysteine Decarboxylase, EC 4.1.1.36
   N-((R)-4-Phosphopantothenoyl)-L-cysteine + H+ → CO2 + Pantetheine 4-phosphate  (cytosol)
   Genes: 1078775.3.2406.peg

11. (R)-4-Phosphopantothenate:L-Cysteine Ligase Ec:6.3.2.5
   D-4-Phosphopantothenate + CTP + L-cysteine → N-((R)-4-Phosphopantothenoyl)-L-cysteine + CMP + H+ + Diphosphate  (cytosol)
   Genes: 1078775.3.2406.peg

12. acyl-carrier protein synthase, EC 2.7.8.7
   apoprotein + CoA → acyl carrier protein + H+ + adenosine 3,5-bismonophosphate(4-)  (cytosol)
   Genes: SASAL_RS17835

13. [acyl-carrier-protein] phosphodiesterase, EC 3.1.4.14
   acyl carrier protein + H2O → apoprotein + H+ + Pantetheine 4-phosphate  (cytosol)
   Genes: SASAL_RS05715

Genes: SASAL_RS10120, SASAL_RS17835, SASAL_RS05715, 1078775.3.1357_12.peg, 1078775.3.1049.peg, 1078775.3.1305.peg, 1078775.3.1306.peg, 1078775.3.2029_7.peg, 1078775.3.3179_7.peg, 1078775.3.2406.peg, SASAL_RS12160, 1078775.3.2411_15.peg